Organism: Bos taurus
Category: Metabolic

## Description
A triglyceride (TG, triacylglycerol, TAG, or triacylglyceride) is an ester derived from glycerol and three fatty acids. Triglycerides are the main constituents of body fat in humans and other animals, as well as vegetable fat. They are also present in the blood to enable the bidirectional transference of adipose fat and blood glucose from the liver, and are a major component of human skin oils (Wikipedia). De novo biosynthesis of triglycerides is also known as the phosphatidic acid pathway, and it is mainly associated with the liver and adipose tissue. All membrane-localized enzymes are coloured dark green in the image. First, dihydroxyacetone phosphate (or glycerone phosphate) from glycolysis is used by the cytosolic enzyme glycerol-3-phosphate dehydrogenase [NAD(+)] to synthesize sn-glycerol 3-phosphate. Second, the mitochondrial outer membrane enzyme glycerol-3-phosphate acyltransferase esterifies an acyl-group to the sn-1 position of sn-glycerol 3-phosphate to form 1-acyl-sn-glycerol 3-phosphate (lysophosphatidic acid or LPA). The next three steps are localized to the endoplasmic reticulum membrane. The enzyme 1-acyl-sn-glycerol-3-phosphate acyltransferase converts LPA into phosphatidic acid (1,2-diacyl-sn-glycerol 3-phosphate) by esterifying an acyl-group to the sn-2 position of the glycerol backbone. Next, magnesium-dependent phosphatidate phosphatase catalyzes the conversion of phosphatidic acid into diacylglycerol. Last, the enzyme diacylglycerol O-acyltransferase synthesizes triacylglycerol from diacylglycerol and a fatty acyl-CoA.

## Proteins
Glycerol-3-phosphate dehydrogenase [NAD(+)], cytoplasmic (GPD1, Q5EA88); Dihydroxyacetone phosphate acyltransferase (GNPAT, A4IF87); Lipin 1 (LPIN1, E1BPE8); Diacylglycerol O-acyltransferase 1 (DGAT1, Q8MK44); 1-acyl-sn-glycerol-3-phosphate acyltransferase alpha (AGPAT1, Q95JH2)

## Metabolites
Anteisoheptadecanoyl-CoA; Coenzyme A; DG(22:0/a-17:0/0:0); Dihydroxyacetone phosphate; Docosanoyl-CoA; Glycerol 3-phosphate; Hydrogen Ion; Isooctadecanoyl-CoA; LPA(22:0/0:0); NAD; NADH; PA(22:0/a-17:0); Phosphate; TG(22:0/a-17:0/i-18:0); Water

## Steps
1. NADH + Dihydroxyacetone phosphate + Hydrogen Ion => NAD + Glycerol 3-phosphate; catalyst: Glycerol-3-phosphate dehydrogenase [NAD(+)], cytoplasmic (GPD1)
2. Docosanoyl-CoA + Glycerol 3-phosphate => Coenzyme A + LPA(22:0/0:0); catalyst: Dihydroxyacetone phosphate acyltransferase (GNPAT)
3. Transport: LPA(22:0/0:0) [Mitochondrial Outer Membrane] => LPA(22:0/0:0) [Endoplasmic Reticulum Membrane]
4. Anteisoheptadecanoyl-CoA + LPA(22:0/0:0) => Coenzyme A + PA(22:0/a-17:0); catalyst: 1-acyl-sn-glycerol-3-phosphate acyltransferase alpha (AGPAT1)
5. Water + PA(22:0/a-17:0) => DG(22:0/a-17:0/0:0) + Phosphate; catalyst: Lipin 1 (LPIN1)
6. Isooctadecanoyl-CoA + DG(22:0/a-17:0/0:0) => Coenzyme A + TG(22:0/a-17:0/i-18:0); catalyst: Diacylglycerol O-acyltransferase 1 (DGAT1)

## Linked pathways
Glycolysis via Dihydroxyacetone phosphate

Pathway: De Novo Triacylglycerol Biosynthesis TG(22:0/a-17:0/i-18:0) (SMP0109955, PW110998)